AGORA2 Escherichia coli 75: Nitrogen metabolism
Organism: Escherichia coli 75
7 reactions and 6 genes.

reaction | equation | compartment | EC | gene rule | PMID
CBMTHL: carbamate hydro-lyase | Cyanate + H2O → Carbamate | cytosol | 4.2.1.104 | WP_000616243.1 or EC75_RS03300 | -
CBMTHL2: carbamate hydro-lyase | Carbamate + 2 H+ ⇌ CO2 + Ammonium | cytosol | 4.2.1.104 | EC75_RS03300 or WP_000616243.1 | -
CYNTCNL: Cyanate C-N-lyase | Cyanate + H+ + Bicarbonate ⇌ Carbamate + CO2 | cytosol | - | EC75_RS03300 or WP_000616243.1 | -
HAMNOR: NADH:hydroxylamine oxidoreductase | H2O + NAD+ + Ammonium ⇌ 2 H+ + Hydroxylamine + NADH | cytosol | - | WP_000458809.1 or EC75_RS05780 | -
NODOx: nitric oxide dioxygenase | NADH + 2 Nitric oxide + 2 O2 → H+ + NAD+ + 2 Nitrate | cytosol | 1.14.12.17 | 752788.3.1595_88.peg | -
NODOy: nitric oxide dioxygenase | NADPH + 2 Nitric oxide + 2 O2 → H+ + NADP+ + 2 Nitrate | cytosol | 1.14.12.17 | 752788.3.1595_88.peg | -
UGLYCH: Ureidoglycolate hydrolase | H2O + 2 H+ + (-)-Ureidoglycolate → CO2 + glyoxylate + 2 Ammonium | cytosol | 3.5.3.19 | EC75_RS04075 | -

Genes: WP_000616243.1, EC75_RS03300, WP_000458809.1, EC75_RS05780, 752788.3.1595_88.peg, EC75_RS04075